# Cardiolipin Biosynthesis CL(i-12:0/15:0/21:0/i-22:0) (SMP0679501)

Organism: Rattus norvegicus
Category: Metabolite Pathway / Metabolic
Propagated by homology from SMP0232429

## Description
Cardiolipin (CL) is an important component of the inner mitochondrial membrane where it constitutes about 20% of the total lipid composition. It is essential for the optimal function of numerous enzymes that are involved in mitochondrial energy metabolism (Wikipedia). Cardiolipin biosynthesis occurs mainly in the mitochondria, but there also exists an alternative synthesis route for CDP-diacylglycerol that takes place in the endoplasmic reticulum. This second route may supplement this pathway. All membrane-localized enzymes are coloured dark green in the image. First, dihydroxyacetone phosphate (or glycerone phosphate) from glycolysis is used by the cytosolic enzyme glycerol-3-phosphate dehydrogenase [NAD(+)] to synthesize sn-glycerol 3-phosphate. Second, the mitochondrial outer membrane enzyme glycerol-3-phosphate acyltransferase esterifies an acyl-group to the sn-1 position of sn-glycerol 3-phosphate to form 1-acyl-sn-glycerol 3-phosphate (lysophosphatidic acid or LPA). Third, the enzyme 1-acyl-sn-glycerol-3-phosphate acyltransferase converts LPA into phosphatidic acid (PA or 1,2-diacyl-sn-glycerol 3-phosphate) by esterifying an acyl-group to the sn-2 position of the glycerol backbone. PA is then transferred to the inner mitochondrial membrane to continue cardiolipin synthesis. Fourth, magnesium-dependent phosphatidate cytidylyltransferase catalyzes the conversion of PA into CDP-diacylglycerol. Fifth, CDP-diacylglycerol--glycerol-3-phosphate 3-phosphatidyltransferase synthesizes phosphatidylglycerophosphate (PGP). Sixth, phosphatidylglycerophosphatase and protein-tyrosine phosphatase dephosphorylates PGP to form phosphatidylglycerol (PG). Last, cardiolipin synthase catalyzes the synthesis of cardiolipin by transferring a phosphatidyl group from a second CDP-diacylglycerol to PG. It requires a divalent metal cation cofactor.

## References
PMID 15057822, PMID 22673903, PMID 15489334, PMID 15632090